One subsystem of AGORA 1.03 Lactobacillus fermentum IFO 3956, a genome-scale metabolic model of Lactobacillus fermentum IFO 3956: 8 reactions and 6 genes.

- ATP + NAD+ => ADP + H+ + NADP+ in the cytosol. NAD Kinase (EC 2.7.1.23), encoded by 334390.12.peg.635.
- dTTP + NAD+ => dTDP + H+ + NADP+ in the cytosol. NAD kinase (dTTP) (EC 2.7.1.23), encoded by 334390.12.peg.635.
- H2O + Nicotinamide => Nicotinate + Ammonium in the cytosol. nicotinamidase (EC 3.5.1.19), encoded by 334390.12.peg.1583.
- H+ + Nicotinate + 5-Phospho-alpha-D-ribose 1-diphosphate => Nicotinate D-ribonucleotide + Diphosphate in the cytosol. NAPRTase (EC 2.4.2.11), encoded by 334390.12.peg.1584 or 334390.12.peg.291.
- ATP + H+ + Nicotinate D-ribonucleotide => Deamino-NAD+ + Diphosphate in the cytosol. Nicotinate-Nucleotide Adenylyltransferase (EC 2.7.7.1, 2.7.7.18), encoded by 334390.12.peg.1494.
- ATP + Deamino-NAD+ + Ammonium => AMP + H+ + NAD+ + Diphosphate in the cytosol. NAD synthase (nh3) (EC 6.3.1.5, 6.3.5.1), encoded by 334390.12.peg.292.
- ATP + Deamino-NAD+ + L-glutamine + H2O => AMP + L-glutamate(1-) + H+ + NAD+ + Diphosphate in the cytosol. NAD Synthase (Glutamine-Hydrolysing) (EC 6.3.5.1), no gene assigned.
- 5,6-Dimethylbenzimidazole + Nicotinate D-ribonucleotide => N1-(5-Phospho-alpha-D-ribosyl)-5,6-dimethylbenzimidazole + H+ + Nicotinate in the cytosol. Nicotinate-nucleotide dimethylbenzimidazole phosphoribosyltransferase (EC 2.4.2.21), no gene assigned.

Subsystem: NAD metabolism